Ubiquinone and other terpenoid-quinone biosynthesis in Staphylococcus aureus
Subsystem of 72759.16 (emmamglass/PATHGENN), a genome-scale metabolic model of Staphylococcus aureus. It holds 22 reactions and 20 genes.
The model file names no subsystems; reactions are grouped by the subsystem or pathway that their identifiers have in BiGG, VMH, KEGG or MetaCyc, so a group may be only a fragment of its pathway.
Gene identifiers with a prefix, such as cyn:Cyan7425_3207, appear to be sequence matches in KEGG and can belong to other species.

reaction | equation | compartment | EC | gene rule | PMID
rxn23800_c: RXN-2562 | S-Adenosyl-L-methionine + delta-Tocopherol → S-Adenosyl-homocysteine + beta-Tocopherol + H+ | cytosol | 2.1.1.95 | cyn:Cyan7425_3207 | -
rxn32357_c: R05614 | 2-Octaprenyl-3-methyl-5-hydroxy-6-methoxy-1,4-benzoquinone + S-Adenosyl-L-methionine ⇌ Ubiquinone-8 + S-Adenosyl-homocysteine + 3 H+ | cytosol | 2.1.1.64 | span:AWL63_07680 | -
rxn03395_c: S-Adenosyl-L-Methionine:3-(All-Trans-Octaprenyl)Benzene-1,2-Diol 2-O-Methyltransferase | 2-Octaprenyl-6-hydroxyphenol + S-Adenosyl-L-methionine ⇌ 2-Octaprenyl-6-methoxyphenol + S-Adenosyl-homocysteine + H+ | cytosol | 2.1.1.222 | span:AWL63_07680 | -
rxn33220_c: S-Adenosyl-L-Methionine:3-Polyprenylcatechol 1-O-Methyltransferase; | 3-Polyprenylcatechol + S-Adenosyl-L-methionine ⇌ 2-Polyprenyl-6-methoxyphenol + S-Adenosyl-homocysteine + H+ | cytosol | 2.1.1.-, 2.1.1.222 | span:AWL63_07680 | -
rxn15785_c: R08781 | 2-Polyprenyl-3-methyl-5-hydroxy-6-methoxy-1,4-benzoquinone + S-Adenosyl-L-methionine ⇌ S-Adenosyl-homocysteine + Q | cytosol | 2.1.1.114, 2.1.1.64 | span:AWL63_07680 | -
rxn15783_c: R08774 | 2-Polyprenyl-6-methoxy-1,4-benzoquinone + S-Adenosyl-L-methionine ⇌ 2-Polyprenyl-3-methyl-6-methoxy-1,4-benzoquinone + S-Adenosyl-homocysteine + H+ | cytosol | 2.1.1.201 | sau:SA1303 | -
rxn06831_c: S-Adenosyl-L-Methione:Demethylmenaquinone Methyltransferase | S-Adenosyl-L-methionine + 2dmmq7 ⇌ S-Adenosyl-homocysteine + H+ + mql7 | cytosol | 2.1.1.163 | sau:SA1303 | -
rxn16584_c: S-adenosyl-L-methione:demethylmenaquinol methyltransferase | Demethylmenaquinol + S-Adenosyl-L-methionine ⇌ S-Adenosyl-homocysteine + H+ + Menaquinol | cytosol | 2.1.1.163 | sau:SA1303 | -
rxn11156_c: Nadh:Menaquinone Oxidoreductase | NADH + H+ + mql7 ⇌ NAD + Menaquinol | cytosol | 1.6.5.2 | bmyo:BG05_2706 or swa:A284_10550 or pdh:B9T62_06150 or mii:BTJ40_11310 | -
rxn27334_c: S-adenosyl-L-methionine:gamma-tocopherol 5-O-methyltransferase | gamma-Tocopherol + S-Adenosyl-L-methionine → Vitamin E + S-Adenosyl-homocysteine + H+ | cytosol | 2.1.1.95 | cyn:Cyan7425_3207 | -
rxn37937_c: Tyrosine Transaminase | L-Tyrosine + 2-Oxoglutarate ⇌ L-Glutamate + p-hydroxyphenylpyruvate | cytosol | 2.6.1.1, 2.6.1.5, 2.6.1.57 | sau:SA0679 or tphg:FUT81_09625 or sau:SA2469 or mdv:C5Q96_00430 | -
rxn19940_c: Menf | Chorismate ⇌ Isochorismate | cytosol | 5.4.4.2, 5.4.99.6 | sau:SA0895 | -
rxn17648_c: Sephchc Synthase | Isochorismate + 2-Oxoglutarate + H+ → 2-Succinyl-5-enolpyruvyl-6-hydroxy-3-cyclohexene-1-carboxylate + CO2 | cytosol | 2.2.1.9 | sau:SA0896 | -
rxn25492_c: 5-Enolpyruvoyl-6-Hydroxy-2-Succinylcyclohex-3-Ene-1-Carboxylate Pyruvate-Lyase [(1R,6R)-6-Hydroxy-2-Succinylcyclohexa-2,4-Diene-1-Carboxylate-Forming] | 2-Succinyl-5-enolpyruvyl-6-hydroxy-3-cyclohexene-1-carboxylate → Pyruvate + SHCHC | cytosol | 4.2.99.20 | sau:SA0897 | -
rxn20471_c: (1R,6R)-6-hydroxy-2-succinylcyclohexa-2,4-diene-1-carboxylate hydrolyase (2-succinylbenzoate-forming) | SHCHC → Succinylbenzoate + H2O | cytosol | 4.2.1.113 | sau:SA1614 | -
rxn02831_c: O-Succinylbenzoate:CoA ligase (AMP-forming) | Succinylbenzoate + ATP + CoA → Succinylbenzoyl-CoA + PPi + AMP + H+ | cytosol | 6.2.1.26 | sau:SA1615 | -
rxn32673_c: Naphthoate Synthase | Succinylbenzoyl-CoA + H+ ⇌ H2O + 1,4-Dihydroxy-2-naphthoyl-CoA | cytosol | 4.1.3.36 | sau:SA0898 | -
rxn25494_c: 1,4-dihydroxy-2-naphthoyl-CoA hydrolase | 1,4-Dihydroxy-2-naphthoyl-CoA + H2O → CoA + H+ + 1-4-Dihydroxy-2-naphthoate | cytosol | 3.1.2.28 | sdp:NCTC12225_02125 | -
rxn04673_c: rxn04673 | 1-4-Dihydroxy-2-naphthoate + Phytyl diphosphate → Demethylphylloquinone + CO2 + PPi + 2 H+ | cytosol | 2.5.1.- | sau:SA0894 | -
rxn04674_c: rxn04674 | S-Adenosyl-L-methionine + Demethylphylloquinone → Vitamin K1 + S-Adenosyl-homocysteine + H+ | cytosol | 2.1.1.163 | sau:SA1303 | -
rxn03397_c | 2-Octaprenyl-6-methoxy-1,4-benzoquinone + S-Adenosyl-L-methionine → 2-Octaprenyl-3-methyl-6-methoxy-1,4-benzoquinone + S-Adenosyl-homocysteine + H+ | cytosol | 2.1.1.201 | sau:SA1303 | -
rxn00965_c: 4-Hydroxybenzoyl-CoA hydrolase | 4-Hydroxybenzoyl-CoA + H2O → 4-Hydroxybenzoate + CoA + H+ | cytosol | 3.1.2.23 | ppud:DW66_4438 | -

Genes: cyn:Cyan7425_3207, sau:SA0896, bmyo:BG05_2706, swa:A284_10550, pdh:B9T62_06150, mii:BTJ40_11310, sau:SA0894, sau:SA0679, tphg:FUT81_09625, sau:SA2469, mdv:C5Q96_00430, sau:SA0895, span:AWL63_07680, sau:SA1614, sau:SA1303, sdp:NCTC12225_02125, sau:SA0898, sau:SA0897, sau:SA1615, ppud:DW66_4438